bin1 (pavan-kumar-s/community_modelling): glycolysis I (from glucose 6-phosphate)
Organism: an organism or community that the file does not name
43 reactions and 18 genes.

- 2-Phospho-D-glycerate <=> H2O + Phosphoenolpyruvate in the cytosol. 2-phospho-D-glycerate hydro-lyase (phosphoenolpyruvate-forming) (EC 4.2.1.11), encoded by NODE_2_188124_186829.
- H+ + ADP + Phosphoenolpyruvate => Pyruvate + ATP in the cytosol. ATP:pyruvate 2-O-phosphotransferase (EC 2.7.1.40), encoded by NODE_1_1493765_1495159 or NODE_1_429451_428036.
- H2O + Pyruvate + ATP => Phosphate + 3 H+ + AMP + Phosphoenolpyruvate in the cytosol. ATP:pyruvate,water phosphotransferase (EC 2.7.9.2), encoded by NODE_1_1513434_1511086.
- H+ + Phosphoenolpyruvate + GDP => Pyruvate + GTP in the cytosol. GTP:pyruvate 2-O-phosphotransferase (EC 2.7.1.40), encoded by NODE_1_1493765_1495159 or NODE_1_429451_428036.
- H+ + Phosphoenolpyruvate + CDP => Pyruvate + CTP in the cytosol. CTP:pyruvate 2-O-phosphotransferase (EC 2.7.1.40), encoded by NODE_1_1493765_1495159 or NODE_1_429451_428036.
- CTP + D-fructose-6-phosphate => H+ + CDP + D-fructose-1,6-bisphosphate in the cytosol. CTP:D-fructose-6-phosphate 1-phosphotransferase (EC 2.7.1.11), encoded by NODE_35_35217_34258.
- H2O + D-fructose-1,6-bisphosphate => Phosphate + D-fructose-6-phosphate in the cytosol. D-Fructose-1,6-bisphosphate 1-phosphohydrolase (EC 3.1.3.11), encoded by NODE_11_127774_128730 or NODE_7_223690_222695.
- ATP + D-fructose-6-phosphate => H+ + ADP + D-fructose-1,6-bisphosphate in the cytosol. ATP:D-fructose-6-phosphate 1-phosphotransferase (EC 2.7.1.11), encoded by NODE_35_35217_34258.
- D-fructose-1,6-bisphosphate <=> Glycerone-phosphate + Glyceraldehyde3-phosphate in the cytosol. D-fructose-1,6-bisphosphate D-glyceraldehyde-3-phosphate-lyase (glycerone-phosphate-forming) (EC 4.1.2.13, 4.1.2.7), encoded by NODE_1_242092_243141.
- Glyceraldehyde3-phosphate <=> Glycerone-phosphate in the cytosol. D-glyceraldehyde-3-phosphate aldose-ketose-isomerase (EC 5.3.1.1), encoded by NODE_11_130867_131601.
- Sedoheptulose 1,7-bisphosphate <=> Glycerone-phosphate + D-Erythrose4-phosphate in the cytosol. Sedoheptulose 1,7-bisphosphate D-glyceraldehyde-3-phosphate-lyase (EC 4.1.2.13, 4.1.2.7), encoded by NODE_1_242092_243141.
- D-fructose-1-phosphate <=> Glycerone-phosphate + D-Glyceraldehyde in the cytosol. D-Fructose 1-phosphate D-glyceraldehyde-3-phosphate-lyase (EC 4.1.2.13, 4.1.2.7), encoded by NODE_1_242092_243141.
- 1,6-di-O-phosphonato-beta-D-fructofuranose <=> Glycerone-phosphate + Glyceraldehyde3-phosphate in the cytosol. beta-D-fructose-1,6-bisphosphate D-glyceraldehyde-3-phosphate-lyase (glycerone-phosphate-forming) (EC 4.1.2.13, 4.1.2.7), encoded by NODE_1_242092_243141.
- Phosphate + NAD + Glyceraldehyde3-phosphate <=> H+ + NADH + 1,3-Bisphospho-D-glycerate in the cytosol. D-Glyceraldehyde-3-phosphate:NAD+ oxidoreductase(phosphorylating) (EC 1.2.1.12), encoded by NODE_1_591675_590704 or NODE_1_852954_851965 or NODE_2_395124_394114.
- ATP + 3-Phosphoglycerate <=> ADP + 1,3-Bisphospho-D-glycerate in the cytosol. ATP:3-phospho-D-glycerate 1-phosphotransferase (EC 2.7.2.3), encoded by NODE_2_394053_392893.
- UTP + D-fructose-6-phosphate => H+ + UDP + D-fructose-1,6-bisphosphate in the cytosol. UTP:D-fructose-6-phosphate 1-phosphotransferase (EC 2.7.1.11), encoded by NODE_35_35217_34258.
- ITP + D-fructose-6-phosphate => H+ + IDP + D-fructose-1,6-bisphosphate in the cytosol. ITP:D-fructose-6-phosphate 1-phosphotransferase (EC 2.7.1.11), encoded by NODE_35_35217_34258.
- H+ + Phosphoenolpyruvate + IDP => Pyruvate + ITP in the cytosol. ITP:pyruvate 2-O-phosphotransferase (EC 2.7.1.40), encoded by NODE_1_1493765_1495159 or NODE_1_429451_428036.
- ITP + Sedoheptulose7-phosphate => H+ + IDP + Sedoheptulose 1,7-bisphosphate in the cytosol. ITP:Sedoheptulose 7-phosphate 1-phosphotransferase (EC 2.7.1.11), encoded by NODE_35_35217_34258.
- ITP + D-Tagatose 6-phosphate => H+ + IDP + D-Tagatose 1,6-biphosphate in the cytosol. ITP:D-Tagatose 6-phosphate 1-phosphotransferase (EC 2.7.1.11), encoded by NODE_35_35217_34258.
- ITP + 6-O-phosphonato-beta-D-fructofuranose => H+ + IDP + 1,6-di-O-phosphonato-beta-D-fructofuranose in the cytosol. ITP:D-fructose-6-phosphate 1-phosphotransferase (EC 2.7.1.11), encoded by NODE_35_35217_34258.
- H2O + 1,6-di-O-phosphonato-beta-D-fructofuranose => Phosphate + 6-O-phosphonato-beta-D-fructofuranose in the cytosol. beta-D-Fructose 1,6-bisphosphate 1-phosphohydrolase (EC 3.1.3.11), encoded by NODE_11_127774_128730 or NODE_7_223690_222695.
- CTP + 6-O-phosphonato-beta-D-fructofuranose => H+ + CDP + 1,6-di-O-phosphonato-beta-D-fructofuranose in the cytosol. CTP:D-fructose-6-phosphate 1-phosphotransferase (EC 2.7.1.11), encoded by NODE_35_35217_34258.
- H2O + 1,6-di-O-phosphonato-beta-D-fructofuranose => Phosphate + D-fructose-6-phosphate in the cytosol. Fructose-bisphosphatase (EC 3.1.3.11), encoded by NODE_11_127774_128730 or NODE_7_223690_222695.
- D-glucose-6-phosphate <=> D-fructose-6-phosphate in the cytosol. D-glucose-6-phosphate aldose-ketose-isomerase (EC 5.3.1.9), encoded by NODE_7_24117_25760.
- beta-D-Glucose 6-phosphate <=> D-fructose-6-phosphate in the cytosol. beta-D-Glucose 6-phosphate ketol-isomerase (EC 5.3.1.9), encoded by NODE_7_24117_25760.
- UTP + 6-O-phosphonato-beta-D-fructofuranose => H+ + UDP + 1,6-di-O-phosphonato-beta-D-fructofuranose in the cytosol. UTP:D-fructose-6-phosphate 1-phosphotransferase (EC 2.7.1.11), encoded by NODE_35_35217_34258.
- 6-O-phosphonato-alpha-D-glucopyranose <=> 6-O-phosphonato-beta-D-fructofuranose in the cytosol. alpha-D-Glucose 6-phosphate ketol-isomerase (EC 5.3.1.9), encoded by NODE_7_24117_25760.
- ATP + 6-O-phosphonato-beta-D-fructofuranose => H+ + ADP + 1,6-di-O-phosphonato-beta-D-fructofuranose in the cytosol. ATP:D-fructose-6-phosphate 1-phosphotransferase (EC 2.7.1.11), encoded by NODE_35_35217_34258.
- CTP + Sedoheptulose7-phosphate => H+ + CDP + Sedoheptulose 1,7-bisphosphate in the cytosol. CTP:Sedoheptulose 7-phosphate 1-phosphotransferase (EC 2.7.1.11), encoded by NODE_35_35217_34258.
- CTP + D-Tagatose 6-phosphate => H+ + CDP + D-Tagatose 1,6-biphosphate in the cytosol. CTP:D-Tagatose 6-phosphate 1-phosphotransferase (EC 2.7.1.11), encoded by NODE_35_35217_34258.
- H+ + UDP + Phosphoenolpyruvate => Pyruvate + UTP in the cytosol. UTP:pyruvate 2-O-phosphotransferase (EC 2.7.1.40), encoded by NODE_1_1493765_1495159 or NODE_1_429451_428036.
- UTP + Sedoheptulose7-phosphate => H+ + UDP + Sedoheptulose 1,7-bisphosphate in the cytosol. UTP:Sedoheptulose 7-phosphate 1-phosphotransferase (EC 2.7.1.11), encoded by NODE_35_35217_34258.
- UTP + D-Tagatose 6-phosphate => H+ + UDP + D-Tagatose 1,6-biphosphate in the cytosol. UTP:D-Tagatose 6-phosphate 1-phosphotransferase (EC 2.7.1.11), encoded by NODE_35_35217_34258.
- H+ + Phosphoenolpyruvate + dADP => Pyruvate + dATP in the cytosol. dATP:pyruvate 2-O-phosphotransferase (EC 2.7.1.40), encoded by NODE_1_1493765_1495159 or NODE_1_429451_428036.
- H+ + Phosphoenolpyruvate + dGDP => Pyruvate + dGTP in the cytosol. dGTP:pyruvate 2-O-phosphotransferase (EC 2.7.1.40), encoded by NODE_1_1493765_1495159 or NODE_1_429451_428036.
- H+ + Phosphoenolpyruvate + NDP => Pyruvate + NTP in the cytosol. NTP:pyruvate O2-phosphotransferase (EC 2.7.1.40), encoded by NODE_1_1493765_1495159 or NODE_1_429451_428036.
- H2O + DPG => Phosphate + 2 H+ + 3-Phosphoglycerate in the cytosol. 2,3-bisphospho-D-glycerate 2-phosphohydrolase (EC 5.4.2.11, 3.1.3.13), encoded by NODE_12_5776_5069.
- 2-Phospho-D-glycerate <=> 3-Phosphoglycerate in the cytosol. 2-Phospho-D-glycerate 2,3-phosphomutase (EC 5.4.2.12), encoded by NODE_11_88425_89966 or NODE_12_5776_5069 or NODE_8_23679_22138.
- ATP + Sedoheptulose7-phosphate => H+ + ADP + Sedoheptulose 1,7-bisphosphate in the cytosol. ATP:Sedoheptulose 7-phosphate 1-phosphotransferase (EC 2.7.1.11), encoded by NODE_35_35217_34258.
- D-glucose-6-phosphate <=> beta-D-Glucose 6-phosphate in the cytosol. alpha-D-Glucose 6-phosphate ketol-isomerase (EC 5.3.1.9), encoded by NODE_7_24117_25760.
- ATP + D-Tagatose 6-phosphate => H+ + ADP + D-Tagatose 1,6-biphosphate in the cytosol. ATP:D-tagatose-6-phosphate 1-phosphotransferase (EC 2.7.1.11), encoded by NODE_1_169353_170276 or NODE_35_35217_34258.
- 3-Phospho-D-erythronate <=> H2O + Phosphoenol-4-deoxy-3-tetrulosonate in the cytosol. 3-Phospho-D-erythronate hydro-lyase (EC 4.2.1.11), encoded by NODE_2_188124_186829.